HS (PaulineGHG/aucomana): pyruvate fermentation to acetoin III
Organism: an organism or community that the file does not name
3 reactions and 1 gene.

1. Pyruvate carboxy-lyase
   pyruvate + H+ -> acetaldehyde + CO2  (cytosol)
   Genes: EcHS_A0975

2. pyruvate decarboxylase (acetoin-forming)
   pyruvate + acetaldehyde + H+ -> CO2 + acetoin  (cytosol)
   Genes: EcHS_A0975

3. Acetaldehyde condensation
   2 acetaldehyde -> acetoin  (cytosol)
   Genes: EcHS_A0975